One subsystem of AGORA2 Staphylococcus aureus M0212, a genome-scale metabolic model of Staphylococcus aureus M0212, version 2.01: 24 reactions and 12 genes.

1. Hydroxybenzoate octaprenyltransferase, EC 2.5.1.39
   4-hydroxybenzoate + all-trans-Octaprenyl diphosphate => 3-Octaprenyl-4-hydroxybenzoate + Diphosphate  (cytosol)

2. Octaprenyl-hydroxybenzoate decarboxylase, EC 4.1.1.-
   3-Octaprenyl-4-hydroxybenzoate + H+ => 2-Octaprenylphenol + CO2  (cytosol)

3. 2-Octaprenylphenol hydroxylase (anaerobic)
   2-Octaprenylphenol + 2 ATP + 3 H2O + NAD+ => 2-Octaprenyl-6-hydroxyphenol + 2 ADP + 3 H+ + NADH + 2 phosphate  (cytosol)

4. 2-octaprenyl-6-hydroxyphenol methylase, EC 2.1.1.222, 2.1.1.64
   2-Octaprenyl-6-hydroxyphenol + S-Adenosyl-L-methionine => 2-Octaprenyl-6-methoxyphenol + S-Adenosyl-L-homocysteine + H+  (cytosol)

5. 2-octaprenyl-6-methoxyphenol hydroxylase (anaerobic), EC 1.14.13.-
   2-Octaprenyl-6-methoxyphenol + 2 ATP + 3 H2O + NAD+ => 2-Octaprenyl-6-methoxy-1,4-benzoquinol + 2 ADP + 3 H+ + NADH + 2 phosphate  (cytosol)

6. 2-Octaprenyl-6-methoxy-benzoquinol methylase, EC 2.1.1.201
   2-Octaprenyl-6-methoxy-1,4-benzoquinol + S-Adenosyl-L-methionine => 2-Octaprenyl-3-methyl-6-methoxy- 1,4-benzoquinol + S-Adenosyl-L-homocysteine + H+  (cytosol)

7. 2-Octaprenyl-3-methyl-6-methoxy-1,4-benzoquinol hydroxylase (anaerobic), EC 1.14.13.-
   2-Octaprenyl-3-methyl-6-methoxy- 1,4-benzoquinol + 2 ATP + 3 H2O + NAD+ => 2-Octaprenyl-3-methyl-5-hydroxy-6-methoxy-1,4-benzoquinol + 2 ADP + 3 H+ + NADH + 2 phosphate  (cytosol)

8. 3-Dimethylubiquinonol 3-methyltransferase, EC 2.1.1.64
   2-Octaprenyl-3-methyl-5-hydroxy-6-methoxy-1,4-benzoquinol + S-Adenosyl-L-methionine => S-Adenosyl-L-homocysteine + H+ + Ubiquinol-8  (cytosol)

9. S-adenosylmethione,2-demthylmenaquinone methyltransferase (menaquinone 7)
   S-Adenosyl-L-homocysteine + Menaquinol 7 + NADP+ => 2-Demethylmenaquinone 7 + S-Adenosyl-L-methionine + NADPH  (cytosol)

10. 1,4-dihydroxy-2-naphthoate polyprenyltransferase, EC 2.5.1.74
   2-Demethylmenaquinone 7 + CO2 + NADH + Diphosphate => 1,4-Dihydroxy-2-naphthoate + all-trans-Heptaprenyl diphosphate + NAD+  (cytosol)

11. 1,4-dihydroxy-2-naphthoate octaprenyltransferase
   1,4-Dihydroxy-2-naphthoate + all-trans-Octaprenyl diphosphate => 2-Demethylmenaquinone 8 + CO2 + H+ + Diphosphate  (cytosol)
   Genes: 1158515.3.996.peg

12. S-adenosylmethione:2-demthylmenaquinone methyltransferase (menaquinone 8)
   2-Demethylmenaquinone 8 + S-Adenosyl-L-methionine <=> S-Adenosyl-L-homocysteine + H+ + Menaquinone 8  (cytosol)
   Genes: 1158515.3.213.peg or 1158515.3.1429.peg

13. 1,4-dihydroxy-2-naphthoate octaprenyltransferase, EC 2.5.1.74
   1,4-Dihydroxy-2-naphthoate + H+ + all-trans-Octaprenyl diphosphate => 2-Demethylmenaquinol 8 + CO2 + Diphosphate  (cytosol)

14. S-adenosylmethione:2-demthylmenaquinole methyltransferase (menaquinone 8), EC 2.1.1.163
   2-Demethylmenaquinol 8 + S-Adenosyl-L-methionine => S-Adenosyl-L-homocysteine + H+ + Menaquinol 8  (cytosol)

15. 2 succinyl 6 hydroxy 2 4 cyclohexadiene 1 carboxylate synthase, EC 4.2.99.20, 2.2.1.9
   2-Oxoglutarate + H+ + Isochorismate <=> 2-Succinyl-6-hydroxy-2,4-cyclohexadiene-1-carboxylate + CO2 + Pyruvate  (cytosol)

16. O-succinylbenzoate-CoA synthase, EC 4.2.1.-
   2-Succinyl-6-hydroxy-2,4-cyclohexadiene-1-carboxylate => H2O + o-Succinylbenzoate  (cytosol)
   Genes: 1158515.3.1754.peg

17. o-succinylbenzoate-CoA ligase, EC 6.2.1.26
   ATP + CoA + o-Succinylbenzoate => AMP + Diphosphate + O-Succinylbenzoyl-CoA  (cytosol)
   Genes: 1158515.3.1755.peg

18. 1,4-dihydroxy-2-naphthoyl-CoA synthase
   H+ + O-Succinylbenzoyl-CoA => 1,4-Dihydroxy-2-naphthoyl-CoA + H2O  (cytosol)
   Genes: UGE_RS09070

19. 1,4-dihydroxy-2-naphthoyl-CoA hydrolase
   1,4-Dihydroxy-2-naphthoyl-CoA + H2O => CoA + 1,4-Dihydroxy-2-naphthoate + H+  (cytosol)
   Genes: 1158515.3.838.peg

20. naphthoate synthase, EC 4.1.3.36
   O-Succinylbenzoyl-CoA => CoA + 1,4-Dihydroxy-2-naphthoate  (cytosol)
   Genes: 1158515.3.1000.peg

21. 4-hydroxybenzoate:pyruvate ligase, reversible
   4-hydroxybenzoate + Pyruvate <=> chorismate  (cytosol)

22. isochorismate synthase, EC 5.4.99.6
   chorismate <=> Isochorismate  (cytosol)
   Genes: 1158515.3.997.peg

23. 2-succinyl-5-enolpyruvyl-6-hydroxy-3-cyclohexene-1-carboxylic-acid synthase, EC 2.2.1.9
   2-Oxoglutarate + H+ + Isochorismate => 2-Succinyl-5-enolpyruvyl-6-hydroxy-3-cyclohexene-1-carboxylate + CO2  (cytosol)
   Genes: 1158515.3.998.peg

24. 2-succinyl-6-hydroxy-2,4-cyclohexadiene-1-carboxylate synthase, EC 4.2.99.20
   2-Succinyl-5-enolpyruvyl-6-hydroxy-3-cyclohexene-1-carboxylate => 2-Succinyl-6-hydroxy-2,4-cyclohexadiene-1-carboxylate + Pyruvate  (cytosol)
   Genes: 1158515.3.999.peg or 1158515.3.1291.peg

Genes: 1158515.3.213.peg, 1158515.3.1429.peg, 1158515.3.996.peg, UGE_RS09070, 1158515.3.997.peg, 1158515.3.838.peg, 1158515.3.1000.peg, 1158515.3.998.peg, 1158515.3.999.peg, 1158515.3.1291.peg, 1158515.3.1755.peg, 1158515.3.1754.peg

Subsystem: Ubiquinone and other terpenoid-quinone biosynthesis